One subsystem of Model Exported from COBRA Toolbox (emilpaulitz/PCM), a genome-scale metabolic model of an organism or community that the file does not name: 44 reactions and 64 genes.

- Adenosine 5-triphosphate + Aspartate => Adenosine 5-diphosphate + Aspartyl-4-phosphate in the chloroplast. ATP:L-aspartate 4-phosphotransferase (EC 2.7.2.4), encoded by LOC116248332 or LOC116256532 or lcl_NC_045139.1_prot_XP_031476929.1_3713 or lcl_NC_045139.1_prot_XP_049932055.1_3714 or lcl_NC_045144.1_prot_XP_031490839.1_1215.
- Adenosine 5-triphosphate + H+, proton + N-Acetyl-L-glutamate <=> Adenosine 5-diphosphate + N-Acetyl-L-glutamate 5-phosphate in the chloroplast. ATP:N-acetyl-L-glutamate 5-phosphotransferase (EC 2.7.2.8), encoded by LOC116253433.
- NADP+ + Orthophosphate + H+, proton + N-Acetyl-L-glutamate 5-semialdehyde <=> NADPH + N-Acetyl-L-glutamate 5-phosphate in the chloroplast. N-acetyl-L-glutamate-5-semialdehyde:NADP+ 5-oxidoreductase (phosphrylating) (EC 1.2.1.38), encoded by LOC116253705.
- NADP+ + Orthophosphate + Aspartate 4-semialdehyde <=> NADPH + H+, proton + Aspartyl-4-phosphate in the chloroplast. L-Aspartate-4-semialdehyde:NADP+ oxidoreductase (phosphorylating) (EC 1.2.1.11), encoded by LOC116263719.
- 2 Pyruvate + H+, proton => CO2, carbon dioxide + 2-Acetolactate in the chloroplast. pyruvate:pyruvate acetaldehydetransferase (decarboxylating); (EC 2.2.1.6), encoded by LOC116248091 or LOC116257579.
- ThPP, Thiamine pyrophosphate + 2-Acetolactate <=> Pyruvate + 2-(alpha-Hydroxyethyl)thiamine diphosphate in the chloroplast. (S)-2-Acetolactate pyruvate-lyase (carboxylating) (EC 2.2.1.6), encoded by LOC116248091 or LOC116257579.
- alpha-Ketoglutarate, 2-Oxoglutarate + L-Alanine <=> Pyruvate + Glutamate in the chloroplast. L-alanine:2-oxoglutarate aminotransferase (EC 2.6.1.2), encoded by lcl_NC_045148.1_prot_XP_031500023.1_1011 or lcl_NC_045148.1_prot_XP_031500024.1_1012 or lcl_NC_045148.1_prot_XP_031500467.1_1287 or lcl_NC_045148.1_prot_XP_049936449.1_1013 or lcl_NC_045148.1_prot_XP_049936450.1_1014.
- Pyruvate + 2 H+, proton + 2-Oxobutanoate => CO2, carbon dioxide + (S)-2-Aceto-2-hydroxybutanoate in the chloroplast. pyruvate:2-oxobutanoate acetaldehydetransferase (decarboxylating) (EC 2.2.1.6), encoded by LOC116248091 or LOC116257579.
- (S)-2-Aceto-2-hydroxybutanoate <=> (R)-3-Hydroxy-3-methyl-2-oxopentanoate in the chloroplast. (S)-2-Aceto-2-hydroxybutanoate:NADP+ oxidoreductase (isomerizing) (EC 1.1.1.86), encoded by LOC116266783 or lcl_NC_045150.1_prot_XP_031503997.1_797.
- NADP+ + (R)-2,3-Dihydroxy-3-methylpentanoate <=> NADPH + H+, proton + (R)-3-Hydroxy-3-methyl-2-oxopentanoate in the chloroplast. (R)-2,3-Dihydroxy-3-methylpentanoate:NADP+ oxidoreductase (isomerizing) (EC 1.1.1.86), encoded by LOC116266783 or lcl_NC_045150.1_prot_XP_031503997.1_797.
- Oxalosuccinate <=> CO2, carbon dioxide + alpha-Ketoglutarate, 2-Oxoglutarate + 2 H+, proton in the chloroplast. oxalosuccinate carboxy-lyase (2-oxoglutarate-forming) (EC 1.1.1.42), encoded by LOC116264829 or lcl_NC_045138.2_prot_XP_031486743.1_4363 or lcl_NC_045138.2_prot_XP_031486751.1_4362 or lcl_NC_045138.2_prot_XP_031486758.1_4364 or lcl_NC_045148.1_prot_XP_031501102.1_846.
- NADP+ + Isocitrate <=> NADPH + CO2, carbon dioxide + alpha-Ketoglutarate, 2-Oxoglutarate in the chloroplast. Isocitrate:NADP+ oxidoreductase (decarboxylating) (EC 1.1.1.42), encoded by LOC116264829 or lcl_NC_045138.2_prot_XP_031486743.1_4363 or lcl_NC_045138.2_prot_XP_031486751.1_4362 or lcl_NC_045138.2_prot_XP_031486758.1_4364 or lcl_NC_045148.1_prot_XP_031501102.1_846.
- alpha-Ketoglutarate, 2-Oxoglutarate + Aspartate <=> Glutamate + Oxaloacetate in the chloroplast. L-Aspartate:2-oxoglutarate aminotransferase (EC 2.6.1.1), encoded by LOC116251293 or lcl_NC_045140.1_prot_XP_031481322.1_2068 or lcl_NC_045140.1_prot_XP_031481323.1_2069.
- alpha-Ketoglutarate, 2-Oxoglutarate + Phenylalanine <=> Glutamate + Phenylpyruvate in the chloroplast. L-Phenylalanine:2-oxoglutarate aminotransferase (EC 2.6.1.1, 2.6.1.9), encoded by LOC116251293 or LOC116267250 or lcl_NC_045140.1_prot_XP_031481322.1_2068 or lcl_NC_045140.1_prot_XP_031481323.1_2069.
- alpha-Ketoglutarate, 2-Oxoglutarate + L-Leucine <=> Glutamate + 4-Methyl-2-oxopentanoate in the chloroplast. L-Leucine:2-oxoglutarate aminotransferase (EC 2.6.1.42), encoded by LOC116251584 or LOC116261517.
- alpha-Ketoglutarate, 2-Oxoglutarate + L-Valine <=> Glutamate + 3-Methyl-2-oxobutanoate in the chloroplast. L-Valine:2-oxoglutarate aminotransferase (EC 2.6.1.42), encoded by LOC116251584 or LOC116261517.
- alpha-Ketoglutarate, 2-Oxoglutarate + H+, proton + L-Isoleucine <=> Glutamate + (S)-3-Methyl-2-oxopentanoic acid in the chloroplast. L-Isoleucine:2-oxoglutarate aminotransferase (EC 2.6.1.42), encoded by LOC116251584 or LOC116261517.
- Glutamate + H+, proton + N-Acetylornithine => L-Ornithine + N-Acetyl-L-glutamate in the chloroplast. N2-Acetyl-L-ornithine:L-glutamate N-acetyltransferase (EC 2.3.1.35), no gene assigned.
- alpha-Ketoglutarate, 2-Oxoglutarate + H+, proton + N-Acetylornithine <=> Glutamate + N-Acetyl-L-glutamate 5-semialdehyde in the chloroplast. N2-Acetyl-L-ornithine:2-oxoglutarate aminotransferase (EC 2.6.1.11), encoded by LOC116267454.
- NAD+ + CoA + 3 H+, proton + (S)-3-Methyl-2-oxopentanoic acid <=> NADH + CO2, carbon dioxide + (S)-2-Methylbutanoyl-CoA in the chloroplast. (S)-3-methyl-2-oxopentanoate:NAD+ 2-oxidoreductase (CoA-methylbutanoylating) (EC 1.2.1.25), encoded by rbcL_GeneID:67273251_ribulose. Evidence and GPR from Uniprot or BRENDA
- NADH + CO2, carbon dioxide + 2 H+, proton + 2-Oxobutanoate <=> NAD+ + D-erythro-3-Methylmalate in the chloroplast. (2R,3S)-3-methylmalate:NAD+ oxidoreductase (EC 1.1.1.85), encoded by LOC116264414.
- H2O, water + [FA0705] CoA 2:0 [Acetyl coenzyme A] + 3-Methyl-2-oxobutanoate => CoA + H+, proton + alpha-Isopropylmalate in the chloroplast. acetyl-CoA:3-methyl-2-oxobutanoate C-acetyltransferase (thioester-hydrolysing, carboxymethyl-forming); (EC 2.3.3.13), encoded by LOC116250047.
- NADP+ + 2 H+, proton + Isocitrate <=> NADPH + Oxalosuccinate in the chloroplast. Isocitrate:NADP+ oxidoreductase (EC 1.1.1.42), encoded by LOC116264829 or lcl_NC_045138.2_prot_XP_031486743.1_4363 or lcl_NC_045138.2_prot_XP_031486751.1_4362 or lcl_NC_045138.2_prot_XP_031486758.1_4364 or lcl_NC_045148.1_prot_XP_031501102.1_846.
- 2 H+, proton + alpha-Isopropylmalate <=> H2O, water + 2-Isopropylmaleate in the chloroplast. 2-Isopropylmalate hydro-lyase (EC 4.2.1.33), encoded by At2g43090 and At4g13430.
- H2O, water + [FA0705] CoA 2:0 [Acetyl coenzyme A] + Oxaloacetate => CoA + H+, proton + Citrate in the chloroplast. acetyl-CoA:oxaloacetate C-acetyltransferase (thioester-hydrolysing) (EC 2.3.3.1, 2.3.3.3, 2.3.3.5, 2.3.3.16), encoded by lcl_NC_045140.1_prot_XP_031480791.1_60 or lcl_NC_045140.1_prot_XP_031480792.1_61 or lcl_NC_045140.1_prot_XP_031480793.1_62.
- 2 H+, proton + (2R,3S)-3-Isopropylmalate <=> H2O, water + 2-Isopropylmaleate in the chloroplast. 3-Isopropylmalate hydro-lyase (EC 4.2.1.33), encoded by At2g43090 and At4g13430.
- Citrate <=> H2O, water + cis-Aconitate in the chloroplast. citrate hydro-lyase (cis-aconitate-forming) (EC 4.2.1.3), encoded by LOC116264131 or lcl_NC_045138.2_prot_XP_031488102.1_2442 or lcl_NC_045148.1_prot_XP_031500013.1_595.
- Isocitrate <=> H2O, water + cis-Aconitate in the chloroplast. isocitrate hydro-lyase (cis-aconitate-forming) (EC 4.2.1.3), encoded by LOC116264131 or lcl_NC_045138.2_prot_XP_031488102.1_2442 or lcl_NC_045148.1_prot_XP_031500013.1_595.
- (R)-2,3-dihydroxy-3-methylbutanoate <=> H2O, water + 3-Methyl-2-oxobutanoate in the chloroplast. (R)-2,3-Dihydroxy-3-methylbutanoate hydro-lyase (EC 4.2.1.9), encoded by LOC116257613 or lcl_NC_045144.1_prot_XP_031490407.1_886 or lcl_NC_045144.1_prot_XP_031490408.1_887 or lcl_NC_045144.1_prot_XP_049934762.1_885.
- H2O, water + 2-Methylmaleate => D-erythro-3-Methylmalate in the chloroplast. 2-methylmaleate hydratase; (EC 4.2.1.35), encoded by lcl_NC_045149.1_prot_XP_031502389.1_1304 or lcl_NC_045149.1_prot_XP_031502390.1_1305 or lcl_NC_045149.1_prot_XP_031502391.1_1306. Evidence and GPR from Uniprot or BRENDA
- H2O, water + Pyruvate + [FA0705] CoA 2:0 [Acetyl coenzyme A] + H+, proton => CoA + (R)-2-Methylmalate in the chloroplast. rxn05109 (EC 2.3.3.21), encoded by unknown gene. Evidence and GPR from Uniprot or BRENDA
- (R)-2-Methylmalate => H2O, water + 2-Methylmaleate in the chloroplast. (R)-2-methylmalate hydro-lyase (2-methylmaleate-forming) (EC 4.2.1.35), encoded by lcl_NC_045149.1_prot_XP_031502389.1_1304 or lcl_NC_045149.1_prot_XP_031502390.1_1305 or lcl_NC_045149.1_prot_XP_031502391.1_1306. Evidence and GPR from Uniprot or BRENDA
- H2O, water + N-Acetylornithine => Acetate + L-Ornithine + H+, proton in the chloroplast. N2-acetyl-L-ornithine amidohydrolase (EC 3.5.1.14, 3.5.1.16), encoded by Potri.001G143200 or Potri.003G091100. Evidence and GPR from Uniprot or BRENDA
- NAD+ + H+, proton + (2R,3S)-3-Isopropylmalate => NADH + (2S)-2-Isopropyl-3-oxosuccinate in the chloroplast. (2R,3S)-3-isopropylmalate:NAD+ oxidoreductase (EC 1.1.1.85), encoded by LOC116264414.
- (2S)-2-Isopropyl-3-oxosuccinate => CO2, carbon dioxide + H+, proton + 4-Methyl-2-oxopentanoate in the chloroplast. 2-Oxo-4-methyl-3-carboxypentanoate decarboxylation (EC 1.1.1.85), encoded by LOC116264414.
- NADP+ + (R)-2,3-dihydroxy-3-methylbutanoate <=> NADPH + H+, proton + 3-Hydroxy-3-methyl-2-oxobutanoic acid in the chloroplast. (R)-2,3-Dihydroxy-3-methylbutanoate:NADP+ oxidoreductase (isomerizing) (EC 1.1.1.86), encoded by LOC116266783 or lcl_NC_045150.1_prot_XP_031503997.1_797.
- NAD+ + CoA + 3 H+, proton + 2-Oxoadipate => NADH + CO2, carbon dioxide + Glutaryl-CoA in the chloroplast. 2-oxoadipate dehydrogenase complex (EC 1.2.1.-), encoded by lcl_NC_045141.1_prot_XP_031484566.1_2090 or lcl_NC_045144.1_prot_XP_031490234.1_1120 or lcl_NC_045146.1_prot_XP_031495443.1_788 or lcl_NC_045149.1_prot_XP_031503288.1_1437. Imported from aragem model, gpr from Uniprot
- NAD+ + CoA + 4-Methyl-2-oxopentanoate => NADH + CO2, carbon dioxide + 3-Methylbutanoyl-CoA in the chloroplast. 4-methyl-2-oxopentanoate:NAD+ oxidoreductase (CoA-mehtylpropanoylating) (EC 1.2.1.25), encoded by Potri.T029700 or Potri.010G011300 or Potri.005G185400 or Potri.008G219650 or Potri.008G219700 or Potri.005G064000 or Potri.008G100800. Evidence and GPR from Uniprot or BRENDA
- Citrate <=> Isocitrate in the chloroplast. citrate hydroxymutase (EC 4.2.1.3), encoded by LOC116264131 or lcl_NC_045138.2_prot_XP_031488102.1_2442 or lcl_NC_045148.1_prot_XP_031500013.1_595.
- (2R,3S)-3-Isopropylmalate <=> alpha-Isopropylmalate in the chloroplast. (2R,3S)-3-isopropylmalate hydro-lyase (2-isopropylmaleate-forming) (EC 4.2.1.33), encoded by At2g43090 and At4g13430.
- NAD+ + CoA + alpha-Ketoglutarate, 2-Oxoglutarate => NADH + CO2, carbon dioxide + H+, proton + Succinyl-CoA in the chloroplast. 2-oxoglutarate:NAD+ 2-oxidoreductase (CoA-succinylating); (EC 1.2.1.105), encoded by lcl_NC_045142.1_prot_XP_031486177.1_1674 or lcl_NC_045142.1_prot_XP_031486178.1_1675. Evidence and GPR from Uniprot or BRENDA
- (R)-2,3-Dihydroxy-3-methylpentanoate => H2O, water + (S)-3-Methyl-2-oxopentanoic acid in the chloroplast. (R)-2,3-Dihydroxy-3-methylpentanoate hydro-lyase (EC 4.2.1.9), encoded by LOC116257613 or lcl_NC_045144.1_prot_XP_031490407.1_886 or lcl_NC_045144.1_prot_XP_031490408.1_887 or lcl_NC_045144.1_prot_XP_049934762.1_885.
- NAD+ + (2R,3S)-3-Isopropylmalate => NADH + CO2, carbon dioxide + 4-Methyl-2-oxopentanoate in the chloroplast. (2R,3S)-3-isopropylmalate:NAD+ oxidoreductase (EC 1.1.1.85), encoded by LOC116264414.
- 2-Oxo-8-methylthiooctanoic acid + L-Amino acid => 2-Oxo acid + Tetrahomomethionine in the chloroplast. tetrahomomethionine:2-oxo-acid aminotransferase (EC 2.6.1.-), encoded by lcl_NC_045140.1_prot_XP_031481322.1_2068 or lcl_NC_045140.1_prot_XP_031481323.1_2069 or lcl_NC_045142.1_prot_XP_031484621.1_896 or lcl_NC_045147.1_prot_XP_031496333.1_1797. Imported from aragem model, gpr from Uniprot

Subsystem: 2-Oxocarboxylic acid metabolism